Vibrio_cholerae_O1_biovar_eltor_str._N16961_SEED_model (yw595/SEED): Reactions with no subsystem (part 2 of 4)
Organism: Vibrio cholerae O1 biovar El Tor str. N16961
622 reactions and 383 genes.

reaction | equation | compartment | EC | gene rule | PMID
rxn10255: isotetradecanoyl-Diacylglycerol kinase | ATP + 1,2-Diisotetradecanoyl-sn-glycerol ⇌ ADP + 1,2-diisotetradecanoyl-sn-glycerol 3-phosphate | cytosol | 2.7.1.107 | peg.3442 | -
rxn10222: isotetradecanoyl-phosphatidate cytidylyltransferase | CTP + 1,2-diisotetradecanoyl-sn-glycerol 3-phosphate ⇌ PPi + CDP-1,2-diisotetradecanoylglycerol | cytosol | 2.7.7.41 | (peg.1911) or (peg.2227) | -
rxn10261: isotetradecanoyl-CDPdiacylglycerol:sn-glycerol-3-phosphate 3-phosphatidyltransferase | Glycerol-3-phosphate + CDP-1,2-diisotetradecanoylglycerol ⇌ CMP + Diisotetradecanoylphosphatidylglycerophosphate | cytosol | 2.7.8.5 | (peg.1201) or (peg.1910) | -
rxn10267: isotetradecanoyl-Phosphatidylglycerophosphate phosphohydrolase | H2O + Diisotetradecanoylphosphatidylglycerophosphate → Phosphate + H+ + Diisotetradecanoylphosphatidylglycerol | cytosol | 3.1.3.27 | peg.2237 | -
rxn10228: isotetradecanoyl-CDPdiacylglycerol-serine O-phosphatidyltransferase | L-Serine + CDP-1,2-diisotetradecanoylglycerol → CMP + H+ + Diisotetradecanoylphosphatidylserine | cytosol | 2.7.8.8 | peg.310 | -
rxn10234: isotetradecanoyl-phosphatidylserine decarboxylase | 2 H+ + Diisotetradecanoylphosphatidylserine ⇌ CO2 + Diisotetradecanoylphosphatidylethanolamine | cytosol | 4.1.1.65 | peg.334 | -
rxn05458: hexadecanoyl-ACP:[acyl-carrier-protein] transferase | CoA + hexadecanoyl-acp ⇌ Palmitoyl-CoA + ACP | cytosol | 2.3.1.2 | peg.4222 | -
rxn10202: palmitoyl-glycerol-3-phosphate O-acyltransferase | Glycerol-3-phosphate + Palmitoyl-CoA → CoA + 1-hexadecanoyl-sn-glycerol 3-phosphate | cytosol | 2.3.1.15 | (peg.4126) or (peg.4330 and peg.515) | -
rxn08799: Lysophospholipase L1 (2-acylglycerophosphotidate, n-C16:0) (periplasm) | H2O + 1-hexadecanoyl-sn-glycerol 3-phosphate ⇌ H+ + Glycerol-3-phosphate + Palmitate | cytosol | 3.1.1.5 | peg.134 | -
rxn08818: Lysophospholipase L2 (2-acylglycerophosphotidate, n-C14:0) | H2O + 2-tetradecanoyl-sn-glycerol 3-phosphate ⇌ H+ + Glycerol-3-phosphate + Myristic acid | cytosol | 3.1.1.5 | peg.134 | -
rxn10259: isoheptadecanoyl-CDPdiacylglycerol:sn-glycerol-3-phosphate 3-phosphatidyltransferase | Glycerol-3-phosphate + CDP-1,2-diisoheptadecanoylglycerol ⇌ CMP + Diisoheptadecanoylphosphatidylglycerophosphate | cytosol | 2.7.8.5 | (peg.1201) or (peg.1910) | -
rxn10265: isoheptadecanoyl-Phosphatidylglycerophosphate phosphohydrolase | H2O + Diisoheptadecanoylphosphatidylglycerophosphate → Phosphate + H+ + Diisoheptadecanoylphosphatidylglycerol | cytosol | 3.1.3.27 | peg.2237 | -
rxn10208: isopentadecanoyl-glycerol-3-phosphate O-acyltransferase | Glycerol-3-phosphate + fa3coa → CoA + 1-isopentadecanoyl-sn-glycerol 3-phosphate | cytosol | 2.3.1.15 | (peg.4126) or (peg.4330 and peg.515) | -
rxn10217: isopentadecanoyl-1-acylglycerol-3-phosphate O-acyltransferase | fa3coa + 1-isopentadecanoyl-sn-glycerol 3-phosphate → CoA + 1,2-diisopentadecanoyl-sn-glycerol 3-phosphate | cytosol | 2.3.1.51 | (peg.1912) or (peg.4054) | -
rxn10223: isopentadecanoyl-phosphatidate cytidylyltransferase | CTP + 1,2-diisopentadecanoyl-sn-glycerol 3-phosphate ⇌ PPi + CDP-1,2-diisopentadecanoylglycerol | cytosol | 2.7.7.41 | (peg.1911) or (peg.2227) | -
rxn10262: isopentadecanoyl-CDPdiacylglycerol:sn-glycerol-3-phosphate 3-phosphatidyltransferase | Glycerol-3-phosphate + CDP-1,2-diisopentadecanoylglycerol ⇌ CMP + Diisopentadecanoylphosphatidylglycerophosphate | cytosol | 2.7.8.5 | (peg.1201) or (peg.1910) | -
rxn10268: isopentadecanoyl-Phosphatidylglycerophosphate phosphohydrolase | H2O + Diisopentadecanoylphosphatidylglycerophosphate → Phosphate + H+ + Diisopentadecanoylphosphatidylglycerol | cytosol | 3.1.3.27 | peg.2237 | -
rxn10229: isopentadecanoyl-CDPdiacylglycerol-serine O-phosphatidyltransferase | L-Serine + CDP-1,2-diisopentadecanoylglycerol → CMP + H+ + Diisopentadecanoylphosphatidylserine | cytosol | 2.7.8.8 | peg.310 | -
rxn10235: isopentadecanoyl-phosphatidylserine decarboxylase | 2 H+ + Diisopentadecanoylphosphatidylserine ⇌ CO2 + Diisopentadecanoylphosphatidylethanolamine | cytosol | 4.1.1.65 | peg.334 | -
rxn10256: isopentadecanoyl-Diacylglycerol kinase | ATP + 1,2-Diisopentadecanoyl-sn-glycerol ⇌ ADP + 1,2-diisopentadecanoyl-sn-glycerol 3-phosphate | cytosol | 2.7.1.107 | peg.3442 | -
rxn09108: Phosphatidylglycerol synthase (n-C12:0) | Glycerol-3-phosphate + CDP-1,2-didodecanoylglycerol ⇌ CMP + Phosphatidylglycerophosphate didodecanoyl | cytosol | 2.7.8.5 | (peg.1201) or (peg.1910) | -
rxn09101: phosphatidylglycerol phosphate phosphatase (n-C14:0) | H2O + Phosphatidylglycerophosphate didodecanoyl → Phosphate + H+ + Phosphatidylglycerol didodecanoyl | cytosol | 3.1.3.27 | peg.2237 | -
rxn10206: anteisoheptadecanoyl-glycerol-3-phosphate O-acyltransferase | Glycerol-3-phosphate + fa12coa → CoA + 1-anteisoheptadecanoyl-sn-glycerol 3-phosphate | cytosol | 2.3.1.15 | (peg.4126) or (peg.4330 and peg.515) | -
rxn10215: anteisoheptadecanoyl-1-acylglycerol-3-phosphate O-acyltransferase | fa12coa + 1-anteisoheptadecanoyl-sn-glycerol 3-phosphate → CoA + 1,2-dianteisoheptadecanoyl-sn-glycerol 3-phosphate | cytosol | 2.3.1.51 | (peg.1912) or (peg.4054) | -
rxn10221: anteisoheptadecanoyl-phosphatidate cytidylyltransferase | CTP + 1,2-dianteisoheptadecanoyl-sn-glycerol 3-phosphate ⇌ PPi + CDP-1,2-dianteisoheptadecanoylglycerol | cytosol | 2.7.7.41 | (peg.1911) or (peg.2227) | -
rxn10227: anteisoheptadecanoyl-CDPdiacylglycerol-serine O-phosphatidyltransferase | L-Serine + CDP-1,2-dianteisoheptadecanoylglycerol → CMP + H+ + Dianteisoheptadecanoylphosphatidylserine | cytosol | 2.7.8.8 | peg.310 | -
rxn10233: anteisoheptadecanoyl-phosphatidylserine decarboxylase | 2 H+ + Dianteisoheptadecanoylphosphatidylserine ⇌ CO2 + Dianteisoheptadecanoylphosphatidylethanolamine | cytosol | 4.1.1.65 | peg.334 | -
rxn10260: anteisoheptadecanoyl-CDPdiacylglycerol:sn-glycerol-3-phosphate 3-phosphatidyltransferase | Glycerol-3-phosphate + CDP-1,2-dianteisoheptadecanoylglycerol ⇌ CMP + Dianteisoheptadecanoylphosphatidylglycerophosphate | cytosol | 2.7.8.5 | (peg.1201) or (peg.1910) | -
rxn10266: anteisoheptadecanoyl-Phosphatidylglycerophosphate phosphohydrolase | H2O + Dianteisoheptadecanoylphosphatidylglycerophosphate → Phosphate + H+ + Dianteisoheptadecanoylphosphatidylglycerol | cytosol | 3.1.3.27 | peg.2237 | -
rxn10338: anteisoheptadecanoyl-cardiolipin synthase | 2 Dianteisoheptadecanoylphosphatidylglycerol ⇌ Glycerol + Anteisoheptadecanoylcardiolipin (B. subtilis) | cytosol | - | peg.1647 | -
rxn10341: anteisopentadecanoyl-cardiolipin synthase | 2 Dianteisopentadecanoylphosphatidylglycerol ⇌ Glycerol + Anteisopentadecanoylcardiolipin (B. subtilis) | cytosol | - | peg.1647 | -
rxn05581: glycerol transport in/out via diffusion reversible | Glycerol [cytosol] ⇌ Glycerol [extracellular] | several | - | peg.3857 | -
rxn10335: myristoyl-cardiolipin synthase | 2 Phosphatidylglycerol ditetradecanoyl ⇌ Glycerol + Myristoylcardiolipin (B. subtilis) | cytosol | - | peg.1647 | -
rxn10254: anteisoheptadecanoyl-Diacylglycerol kinase | ATP + 1,2-Dianteisoheptadecanoyl-sn-glycerol ⇌ ADP + 1,2-dianteisoheptadecanoyl-sn-glycerol 3-phosphate | cytosol | 2.7.1.107 | peg.3442 | -
rxn08796: Lysophospholipase L1 (2-acylglycerophosphotidate, n-C12:0) (periplasm) | H2O + 1-dodecanoyl-sn-glycerol 3-phosphate ⇌ H+ + Glycerol-3-phosphate + ddca | cytosol | 3.1.1.5 | peg.134 | -
rxn08822: Lysophospholipase L2 (2-acylglycerophosphotidate, n-C18:0) | H2O + 2-octadecanoyl-sn-glycerol 3-phosphate ⇌ H+ + Glycerol-3-phosphate + ocdca | cytosol | 3.1.1.5 | peg.134 | -
rxn10203: myristoyl-glycerol-3-phosphate O-acyltransferase | Glycerol-3-phosphate + Myristoyl-CoA → CoA + 1-tetradecanoyl-sn-glycerol 3-phosphate | cytosol | 2.3.1.15 | (peg.4126) or (peg.4330 and peg.515) | -
rxn10212: myristoyl-1-acylglycerol-3-phosphate O-acyltransferase | Myristoyl-CoA + 1-tetradecanoyl-sn-glycerol 3-phosphate → CoA + 1,2-ditetradecanoyl-sn-glycerol 3-phosphate | cytosol | 2.3.1.51 | (peg.1912) or (peg.4054) | -
rxn08307: CDP-diacylglycerol synthetase (n-C14:0) | CTP + 1,2-ditetradecanoyl-sn-glycerol 3-phosphate ⇌ PPi + CDP-1,2-ditetradecanoylglycerol | cytosol | 2.7.7.41 | (peg.1911) or (peg.2227) | -
rxn09206: Phosphatidylserine syntase (n-C14:0) | L-Serine + CDP-1,2-ditetradecanoylglycerol → CMP + H+ + phosphatidylserine ditetradecanoyl | cytosol | 2.7.8.8 | peg.310 | -
rxn09198: Phosphatidylserine decarboxylase (n-C14:0) | 2 H+ + phosphatidylserine ditetradecanoyl ⇌ CO2 + phosphatidylethanolamine ditetradecanoyl | cytosol | 4.1.1.65 | peg.334 | -
rxn09109: Phosphatidylglycerol synthase (n-C14:0) | Glycerol-3-phosphate + CDP-1,2-ditetradecanoylglycerol ⇌ CMP + Phosphatidylglycerophosphate ditetradecanoyl | cytosol | 2.7.8.5 | (peg.1201) or (peg.1910) | -
rxn09102: phosphatidylglycerol phosphate phosphatase (n-C14:0) | H2O + Phosphatidylglycerophosphate ditetradecanoyl → Phosphate + H+ + Phosphatidylglycerol ditetradecanoyl | cytosol | 3.1.3.27 | peg.2237 | -
rxn08295: diacylglycerol kinase (n-C14:0) | ATP + 1,2-Diacyl-sn-glycerol ditetradecanoyl ⇌ ADP + 1,2-ditetradecanoyl-sn-glycerol 3-phosphate | cytosol | 2.7.1.107 | peg.3442 | -
rxn08797: Lysophospholipase L1 (2-acylglycerophosphotidate, n-C14:0) (periplasm) | H2O + 1-tetradecanoyl-sn-glycerol 3-phosphate ⇌ H+ + Glycerol-3-phosphate + Myristic acid | cytosol | 3.1.1.5 | peg.134 | -
rxn08549: glycerol-3-phosphate acyltransferase (C16:0) | Glycerol-3-phosphate + Palmitoyl-ACP → ACP + 1-hexadecanoyl-sn-glycerol 3-phosphate | cytosol | 2.3.1.15 | (peg.4126) or (peg.4330 and peg.515) | -
rxn05453: 13-methyl-tetra-decanoyl-ACP:[acyl-carrier-protein] transferase | CoA + 13-methyl-tetra-decanoyl-ACP ⇌ fa3coa + ACP | cytosol | 2.3.1.0 | peg.4222 | -
rxn05451: 12-methyl-tetra-decanoyl-ACP:[acyl-carrier-protein] transferase | CoA + 12-methyl-tetra-decanoyl-ACP ⇌ fa4coa + ACP | cytosol | 2.3.1.0 | peg.4222 | -
rxn10209: anteisopentadecanoyl-glycerol-3-phosphate O-acyltransferase | Glycerol-3-phosphate + fa4coa → CoA + 1-anteisopentadecanoyl-sn-glycerol 3-phosphate | cytosol | 2.3.1.15 | (peg.4126) or (peg.4330 and peg.515) | -
rxn10218: anteisopentadecanoyl-1-acylglycerol-3-phosphate O-acyltransferase | fa4coa + 1-anteisopentadecanoyl-sn-glycerol 3-phosphate → CoA + 1,2-dianteisopentadecanoyl-sn-glycerol 3-phosphate | cytosol | 2.3.1.51 | (peg.1912) or (peg.4054) | -
rxn10257: anteisopentadecanoyl-Diacylglycerol kinase | ATP + 1,2-Dianteisopentadecanoyl-sn-glycerol ⇌ ADP + 1,2-dianteisopentadecanoyl-sn-glycerol 3-phosphate | cytosol | 2.7.1.107 | peg.3442 | -
rxn10224: anteisopentadecanoyl-phosphatidate cytidylyltransferase | CTP + 1,2-dianteisopentadecanoyl-sn-glycerol 3-phosphate ⇌ PPi + CDP-1,2-dianteisopentadecanoylglycerol | cytosol | 2.7.7.41 | (peg.1911) or (peg.2227) | -
rxn10230: anteisopentadecanoyl-CDPdiacylglycerol-serine O-phosphatidyltransferase | L-Serine + CDP-1,2-dianteisopentadecanoylglycerol → CMP + H+ + Dianteisopentadecanoylphosphatidylserine | cytosol | 2.7.8.8 | peg.310 | -
rxn10236: anteisopentadecanoyl-phosphatidylserine decarboxylase | 2 H+ + Dianteisopentadecanoylphosphatidylserine ⇌ CO2 + Dianteisopentadecanoylphosphatidylethanolamine | cytosol | 4.1.1.65 | peg.334 | -
rxn10263: anteisopentadecanoyl-CDPdiacylglycerol:sn-glycerol-3-phosphate 3-phosphatidyltransferase | Glycerol-3-phosphate + CDP-1,2-dianteisopentadecanoylglycerol ⇌ CMP + Dianteisopentadecanoylphosphatidylglycerophosphate | cytosol | 2.7.8.5 | (peg.1201) or (peg.1910) | -
rxn10269: anteisopentadecanoyl-Phosphatidylglycerophosphate phosphohydrolase | H2O + Dianteisopentadecanoylphosphatidylglycerophosphate → Phosphate + H+ + Dianteisopentadecanoylphosphatidylglycerol | cytosol | 3.1.3.27 | peg.2237 | -
rxn05358: 2-methylbutanoyl-CoA:[acyl-carrier-protein] transferase | 2-Methylbutyryl-CoA + ACP ⇌ CoA + 2-methylbutyryl-ACP | cytosol | 2.3.1.0 | peg.4222 | -
rxn05359: 4-methyl-3-oxo-hexanoyl-ACP:malonyl-[acyl-carrier-protein] C-acyltransferase (decarboxylating) | H+ + Malonyl-acyl-carrierprotein- + 2-methylbutyryl-ACP → CO2 + ACP + 4-methyl-3-oxo-hexanoyl-ACP | cytosol | 2.3.1.0 | peg.1994 and peg.1998 | -
rxn05457: tetradecanoyl-ACP:[acyl-carrier-protein] transferase | CoA + Myristoyl-ACP ⇌ Myristoyl-CoA + ACP | cytosol | 2.3.1.1 | peg.4222 | -
rxn05452: 14-methyl-hexa-decanoyl-ACP:[acyl-carrier-protein] transferase | CoA + 14-methyl-hexa-decanoyl-ACP ⇌ fa12coa + ACP | cytosol | 2.3.1.0 | peg.4222 | -
rxn05454: 15-methyl-hexa-decanoyl-ACP:[acyl-carrier-protein] transferase | CoA + 15-methyl-hexa-decanoyl-ACP ⇌ fa11coa + ACP | cytosol | 2.3.1.0 | peg.4222 | -
rxn10214: isoheptadecanoyl-1-acylglycerol-3-phosphate O-acyltransferase | fa11coa + 1-isoheptadecanoyl-sn-glycerol 3-phosphate → CoA + 1,2-diisoheptadecanoyl-sn-glycerol 3-phosphate | cytosol | 2.3.1.51 | (peg.1912) or (peg.4054) | -
rxn10253: isoheptadecanoyl-Diacylglycerol kinase | ATP + 1,2-Diisoheptadecanoyl-sn-glycerol ⇌ ADP + 1,2-diisoheptadecanoyl-sn-glycerol 3-phosphate | cytosol | 2.7.1.107 | peg.3442 | -
rxn10220: isoheptadecanoyl-phosphatidate cytidylyltransferase | CTP + 1,2-diisoheptadecanoyl-sn-glycerol 3-phosphate ⇌ PPi + CDP-1,2-diisoheptadecanoylglycerol | cytosol | 2.7.7.41 | (peg.1911) or (peg.2227) | -
rxn10226: isoheptadecanoyl-CDPdiacylglycerol-serine O-phosphatidyltransferase | L-Serine + CDP-1,2-diisoheptadecanoylglycerol → CMP + H+ + Diisoheptadecanoylphosphatidylserine | cytosol | 2.7.8.8 | peg.310 | -
rxn10232: isoheptadecanoyl-phosphatidylserine decarboxylase | 2 H+ + Diisoheptadecanoylphosphatidylserine ⇌ CO2 + Diisoheptadecanoylphosphatidylethanolamine | cytosol | 4.1.1.65 | peg.334 | -
rxn10205: isoheptadecanoyl-glycerol-3-phosphate O-acyltransferase | Glycerol-3-phosphate + fa11coa → CoA + 1-isoheptadecanoyl-sn-glycerol 3-phosphate | cytosol | 2.3.1.15 | (peg.4126) or (peg.4330 and peg.515) | -
rxn05459: stearyl-ACP:[acyl-carrier-protein] transferase | CoA + Octodecanoyl-ACP ⇌ strcoa + ACP | cytosol | 2.3.1.3 | peg.4222 | -
rxn10213: stearoyl-1-acylglycerol-3-phosphate O-acyltransferase | strcoa + 1-octadecanoyl-sn-glycerol 3-phosphate → CoA + 1,2-dioctadecanoyl-sn-glycerol 3-phosphate | cytosol | 2.3.1.51 | (peg.1912) or (peg.4054) | -
rxn08311: CDP-diacylglycerol synthetase (n-C18:0) | CTP + 1,2-dioctadecanoyl-sn-glycerol 3-phosphate ⇌ PPi + CDP-1,2-dioctadecanoylglycerol | cytosol | 2.7.7.41 | (peg.1911) or (peg.2227) | -
rxn09210: Phosphatidylserine syntase (n-C18:0) | L-Serine + CDP-1,2-dioctadecanoylglycerol → CMP + H+ + phosphatidylserine dioctadecanoyl | cytosol | 2.7.8.8 | peg.310 | -
rxn09202: Phosphatidylserine decarboxylase (n-C18:0) | 2 H+ + phosphatidylserine dioctadecanoyl ⇌ CO2 + phosphatidylethanolamine dioctadecanoyl | cytosol | 4.1.1.65 | peg.334 | -
rxn08299: diacylglycerol kinase (n-C18:0) | ATP + 1,2-Diacyl-sn-glycerol dioctadecanoyl ⇌ ADP + 1,2-dioctadecanoyl-sn-glycerol 3-phosphate | cytosol | 2.7.1.107 | peg.3442 | -
rxn10204: stearoyl-glycerol-3-phosphate O-acyltransferase | Glycerol-3-phosphate + strcoa → CoA + 1-octadecanoyl-sn-glycerol 3-phosphate | cytosol | 2.3.1.15 | (peg.4126) or (peg.4330 and peg.515) | -
rxn08801: Lysophospholipase L1 (2-acylglycerophosphotidate, n-C18:0) (periplasm) | H2O + 1-octadecanoyl-sn-glycerol 3-phosphate ⇌ H+ + Glycerol-3-phosphate + ocdca | cytosol | 3.1.1.5 | peg.134 | -
rxn09111: Phosphatidylglycerol synthase (n-C16:0) | Glycerol-3-phosphate + CDP-1,2-dihexadecanoylglycerol ⇌ CMP + Phosphatidylglycerophosphate dihexadecanoyl | cytosol | 2.7.8.5 | (peg.1201) or (peg.1910) | -
rxn09104: phosphatidylglycerol phosphate phosphatase (n-C16:0) | H2O + Phosphatidylglycerophosphate dihexadecanoyl → Phosphate + H+ + Phosphatidylglycerol dihexadecanoyl | cytosol | 3.1.3.27 | peg.2237 | -
rxn08548: glycerol-3-phosphate acyltransferase (C14:1) | Glycerol-3-phosphate + Tetradecenoyl-ACP → ACP + 1-tetradec-7-enoyl-sn-glycerol 3-phosphate | cytosol | 2.3.1.15 | (peg.4126) or (peg.4330 and peg.515) | -
rxn08085: 1-tetradec-7-enoyl-sn-glycerol 3-phosphate O-acyltransferase (n-C14:1) | Tetradecenoyl-ACP + 1-tetradec-7-enoyl-sn-glycerol 3-phosphate → ACP + 1,2-ditetradec-7-enoyl-sn-glycerol 3-phosphate | cytosol | 2.3.1.51 | (peg.1912) or (peg.4054) | -
rxn08296: diacylglycerol kinase (n-C14:1) | ATP + 1,2-Diacyl-sn-glycerol ditetradec-7-enoyl ⇌ ADP + 1,2-ditetradec-7-enoyl-sn-glycerol 3-phosphate | cytosol | 2.7.1.107 | peg.3442 | -
rxn08308: CDP-diacylglycerol synthetase (n-C14:1) | CTP + 1,2-ditetradec-7-enoyl-sn-glycerol 3-phosphate ⇌ PPi + CDP-1,2-ditetradec-7-enoylglycerol | cytosol | 2.7.7.41 | (peg.1911) or (peg.2227) | -
rxn09207: Phosphatidylserine syntase (n-C14:1) | L-Serine + CDP-1,2-ditetradec-7-enoylglycerol → CMP + H+ + phosphatidylserine ditetradec-7-enoyl | cytosol | 2.7.8.8 | peg.310 | -
rxn09199: Phosphatidylserine decarboxylase (n-C14:1) | 2 H+ + phosphatidylserine ditetradec-7-enoyl ⇌ CO2 + phosphatidylethanolamine ditetradec-7-enoyl | cytosol | 4.1.1.65 | peg.334 | -
rxn09110: Phosphatidylglycerol synthase (n-C14:1) | Glycerol-3-phosphate + CDP-1,2-ditetradec-7-enoylglycerol ⇌ CMP + Phosphatidylglycerophosphate ditetradec-7-enoyl | cytosol | 2.7.8.5 | (peg.1201) or (peg.1910) | -
rxn09103: phosphatidylglycerol phosphate phosphatase (n-C14:1) | H2O + Phosphatidylglycerophosphate ditetradec-7-enoyl → Phosphate + H+ + Phosphatidylglycerol ditetradec-7-enoyl | cytosol | 3.1.3.27 | peg.2237 | -
rxn08798: Lysophospholipase L1 (2-acylglycerophosphotidate, n-C14:1) (periplasm) | H2O + 1-tetradec-7-enoyl-sn-glycerol 3-phosphate ⇌ H+ + Glycerol-3-phosphate + tetradecenoate | cytosol | 3.1.1.5 | peg.134 | -
rxn08546: glycerol-3-phosphate acyltransferase (C12:0) | Glycerol-3-phosphate + Dodecanoyl-ACP → ACP + 1-dodecanoyl-sn-glycerol 3-phosphate | cytosol | 2.3.1.15 | (peg.4126) or (peg.4330 and peg.515) | -
rxn08083: 1-tetradecanoyl-sn-glycerol 3-phosphate O-acyltransferase (n-C12:0) | Dodecanoyl-ACP + 1-dodecanoyl-sn-glycerol 3-phosphate → ACP + 1,2-didodecanoyl-sn-glycerol 3-phosphate | cytosol | 2.3.1.51 | (peg.1912) or (peg.4054) | -
rxn08294: diacylglycerol kinase (n-C12:0) | ATP + 1,2-Diacyl-sn-glycerol didodecanoyl ⇌ ADP + 1,2-didodecanoyl-sn-glycerol 3-phosphate | cytosol | 2.7.1.107 | peg.3442 | -
rxn08306: CDP-diacylglycerol synthetase (n-C12:0) | CTP + 1,2-didodecanoyl-sn-glycerol 3-phosphate ⇌ PPi + CDP-1,2-didodecanoylglycerol | cytosol | 2.7.7.41 | (peg.1911) or (peg.2227) | -
rxn09205: Phosphatidylserine syntase (n-C12:0) | L-Serine + CDP-1,2-didodecanoylglycerol → CMP + H+ + phosphatidylserine didodecanoyl | cytosol | 2.7.8.8 | peg.310 | -
rxn09197: Phosphatidylserine decarboxylase (n-C12:0) | 2 H+ + phosphatidylserine didodecanoyl ⇌ CO2 + phosphatidylethanolamine didodecanoyl | cytosol | 4.1.1.65 | peg.334 | -
rxn09112: Phosphatidylglycerol synthase (n-C16:1) | Glycerol-3-phosphate + CDP-1,2-dihexadec-9-enoylglycerol ⇌ CMP + Phosphatidylglycerophosphate dihexadec-9-enoyl | cytosol | 2.7.8.5 | (peg.1201) or (peg.1910) | -
rxn09105: phosphatidylglycerol phosphate phosphatase (n-C16:1) | H2O + Phosphatidylglycerophosphate dihexadec-9-enoyl → Phosphate + H+ + Phosphatidylglycerol dihexadec-9-enoyl | cytosol | 3.1.3.27 | peg.2237 | -
rxn08819: Lysophospholipase L2 (2-acylglycerophosphotidate, n-C14:1) | H2O + 2-tetradec-7-enoyl-sn-glycerol 3-phosphate ⇌ H+ + Glycerol-3-phosphate + tetradecenoate | cytosol | 3.1.1.5 | peg.134 | -
rxn08551: glycerol-3-phosphate acyltransferase (C18:0) | Glycerol-3-phosphate + Octadecanoyl-ACP → ACP + 1-octadecanoyl-sn-glycerol 3-phosphate | cytosol | 2.3.1.15 | (peg.4126) or (peg.4330 and peg.515) | -
rxn08088: 1-octadecanoyl-sn-glycerol 3-phosphate O-acyltransferase (n-C18:0) | Octadecanoyl-ACP + 1-octadecanoyl-sn-glycerol 3-phosphate → ACP + 1,2-dioctadecanoyl-sn-glycerol 3-phosphate | cytosol | 2.3.1.51 | (peg.1912) or (peg.4054) | -
rxn05578: glycerol-3-phosphate transport in via proton symport | H+ [extracellular] + Glycerol-3-phosphate [extracellular] ⇌ H+ [cytosol] + Glycerol-3-phosphate [cytosol] | several | - | peg.4252 | -
rxn09114: Phosphatidylglycerol synthase (n-C18:1) | Glycerol-3-phosphate + CDP-1,2-dioctadec-11-enoylglycerol ⇌ CMP + Phosphatidylglycerophosphate dioctadec-11-enoyl | cytosol | 2.7.8.5 | (peg.1201) or (peg.1910) | -
rxn09107: phosphatidylglycerol phosphate phosphatase (n-C18:1) | H2O + Phosphatidylglycerophosphate dioctadec-11-enoyl → Phosphate + H+ + Phosphatidylglycerol dioctadec-11-enoyl | cytosol | 3.1.3.27 | peg.2237 | -
rxn08817: Lysophospholipase L2 (2-acylglycerophosphotidate, n-C12:0) | H2O + 2-dodecanoyl-sn-glycerol 3-phosphate ⇌ H+ + Glycerol-3-phosphate + ddca | cytosol | 3.1.1.5 | peg.134 | -
rxn08550: glycerol-3-phosphate acyltransferase (C16:1) | Glycerol-3-phosphate + Hexadecenoyl-ACP → ACP + 1-hexadec-9-enoyl-sn-glycerol 3-phosphate | cytosol | 2.3.1.15 | (peg.4126) or (peg.4330 and peg.515) | -
rxn08087: 1-hexadec-7-enoyl-sn-glycerol 3-phosphate O-acyltransferase (n-C16:1) | Hexadecenoyl-ACP + 1-hexadec-9-enoyl-sn-glycerol 3-phosphate → ACP + 1,2-dihexadec-9-enoyl-sn-glycerol 3-phosphate | cytosol | 2.3.1.51 | (peg.1912) or (peg.4054) | -
rxn08298: diacylglycerol kinase (n-C16:1) | ATP + 1,2-Diacyl-sn-glycerol dihexadec-9-enoyl ⇌ ADP + 1,2-dihexadec-9-enoyl-sn-glycerol 3-phosphate | cytosol | 2.7.1.107 | peg.3442 | -
rxn08310: CDP-diacylglycerol synthetase (n-C16:1) | CTP + 1,2-dihexadec-9-enoyl-sn-glycerol 3-phosphate ⇌ PPi + CDP-1,2-dihexadec-9-enoylglycerol | cytosol | 2.7.7.41 | (peg.1911) or (peg.2227) | -
rxn09209: Phosphatidylserine syntase (n-C16:1) | L-Serine + CDP-1,2-dihexadec-9-enoylglycerol → CMP + H+ + phosphatidylserine dihexadec-9-enoyl | cytosol | 2.7.8.8 | peg.310 | -
rxn09201: Phosphatidylserine decarboxylase (n-C16:1) | 2 H+ + phosphatidylserine dihexadec-9-enoyl ⇌ CO2 + phosphatidylethanolamine dihexadec-9enoyl | cytosol | 4.1.1.65 | peg.334 | -
rxn08821: Lysophospholipase L2 (2-acylglycerophosphotidate, n-C16:1) | H2O + 2-hexadec-9-enoyl-sn-glycerol 3-phosphate ⇌ H+ + Glycerol-3-phosphate + hexadecenoate | cytosol | 3.1.1.5 | peg.134 | -
rxn08802: Lysophospholipase L1 (2-acylglycerophosphotidate, n-C18:1) (periplasm) | H2O + 1-octadec-11-enoyl-sn-glycerol 3-phosphate ⇌ H+ + Glycerol-3-phosphate + octadecenoate | cytosol | 3.1.1.5 | peg.134 | -
rxn08552: glycerol-3-phosphate acyltransferase (C18:1) | Glycerol-3-phosphate + Octadecenoyl-ACP → ACP + 1-octadec-11-enoyl-sn-glycerol 3-phosphate | cytosol | 2.3.1.15 | (peg.4126) or (peg.4330 and peg.515) | -
rxn08089: 1-octadec-7-enoyl-sn-glycerol 3-phosphate O-acyltransferase (n-C18:1) | Octadecenoyl-ACP + 1-octadec-11-enoyl-sn-glycerol 3-phosphate → ACP + 1,2-dioctadec-11-enoyl-sn-glycerol 3-phosphate | cytosol | 2.3.1.51 | (peg.1912) or (peg.4054) | -
rxn08312: CDP-diacylglycerol synthetase (n-C18:1) | CTP + 1,2-dioctadec-11-enoyl-sn-glycerol 3-phosphate ⇌ PPi + CDP-1,2-dioctadec-11-enoylglycerol | cytosol | 2.7.7.41 | (peg.1911) or (peg.2227) | -
rxn09211: Phosphatidylserine syntase (n-C18:1) | L-Serine + CDP-1,2-dioctadec-11-enoylglycerol → CMP + H+ + phosphatidylserine dioctadec-11-enoyl | cytosol | 2.7.8.8 | peg.310 | -
rxn09203: Phosphatidylserine decarboxylase (n-C18:1) | 2 H+ + phosphatidylserine dioctadec-11-enoyl ⇌ CO2 + phosphatidylethanolamine dioctadec-11-enoyl | cytosol | 4.1.1.65 | peg.334 | -
rxn08300: diacylglycerol kinase (n-C18:1) | ATP + 1,2-Diacyl-sn-glycerol dioctadec-11-enoyl ⇌ ADP + 1,2-dioctadec-11-enoyl-sn-glycerol 3-phosphate | cytosol | 2.7.1.107 | peg.3442 | -
rxn08816: Lysophospholipase L1 (2-acylglycerophosphoglycerol, n-C18:1) (periplasm) | H2O + 1-Acyl-sn-glycero-3-phosphoglycerol octadec-11-enoyl ⇌ H+ + Glycerophosphoglycerol + octadecenoate | cytosol | 3.1.1.5 | peg.134 | -
rxn08814: Lysophospholipase L1 (2-acylglycerophosphoglycerol, n-C16:1) (periplasm) | H2O + 1-Acyl-sn-glycero-3-phosphoglycerol hexadec-9-enoyl ⇌ H+ + Glycerophosphoglycerol + hexadecenoate | cytosol | 3.1.1.5 | peg.134 | -
rxn08845: Lysophospholipase L2 (2-acylglycerophosphoglycerol, n-C12:0) | H2O + 2-Acyl-sn-glycero-3-phosphoglycerol dodecanoyl ⇌ H+ + ddca + Glycerophosphoglycerol | cytosol | 3.1.1.5 | peg.134 | -
rxn08838: Lysophospholipase L2 (2-acylglycerophosphoethanolamine, n-C12:0) | H2O + 2-Acyl-sn-glycero-3-phosphoethanolamine dodecanoyl ⇌ H+ + Glycerophosphoethanolamine + ddca | cytosol | 3.1.1.5 | peg.134 | -
rxn08841: Lysophospholipase L2 (2-acylglycerophosphoethanolamine, n-C16:0) | H2O + 2-Acyl-sn-glycero-3-phosphoethanolamine (n-C16:0) ⇌ H+ + Palmitate + Glycerophosphoethanolamine | cytosol | 3.1.1.5 | peg.134 | -
rxn10162: Hexadecanoate transport via proton symport | H+ [extracellular] + Palmitate [extracellular] ⇌ H+ [cytosol] + Palmitate [cytosol] | several | - | (peg.1028 and peg.1029) or (peg.3589) | -
rxn08848: Lysophospholipase L2 (2-acylglycerophosphoglycerol, n-C16:0) | H2O + 2-Acyl-sn-glycero-3-phosphoglycerol hexadecanoyl ⇌ H+ + Palmitate + Glycerophosphoglycerol | cytosol | 3.1.1.5 | peg.134 | -
rxn08849: Lysophospholipase L2 (2-acylglycerophosphoglycerol, n-C16:1) | H2O + 2-Acyl-sn-glycero-3-phosphoglycerol hexadec-9-enoyl ⇌ H+ + Glycerophosphoglycerol + hexadecenoate | cytosol | 3.1.1.5 | peg.134 | -
rxn08847: Lysophospholipase L2 (2-acylglycerophosphoglycerol, n-C14:1) | H2O + 2-Acyl-sn-glycero-3-phosphoglycerol tetradec-7-enoyl ⇌ H+ + Glycerophosphoglycerol + tetradecenoate | cytosol | 3.1.1.5 | peg.134 | -
rxn08812: Lysophospholipase L1 (2-acylglycerophosphoglycerol, n-C14:1) (periplasm) | H2O + 1-Acyl-sn-glycero-3-phosphoglycerol tetradec-7-enoyl ⇌ H+ + Glycerophosphoglycerol + tetradecenoate | cytosol | 3.1.1.5 | peg.134 | -
rxn08811: Lysophospholipase L1 (2-acylglycerophosphoglycerol, n-C14:0) (periplasm) | H2O + 1-Acyl-sn-glycero-3-phosphoglycerol tetradecanoyl ⇌ H+ + Glycerophosphoglycerol + Myristic acid | cytosol | 3.1.1.5 | peg.134 | -
rxn08815: Lysophospholipase L1 (2-acylglycerophosphoglycerol, n-C18:0) (periplasm) | H2O + 1-Acyl-sn-glycero-3-phosphoglycerol octadecanoyl ⇌ H+ + ocdca + Glycerophosphoglycerol | cytosol | 3.1.1.5 | peg.134 | -
rxn10161: Octadecanoate transport via proton symport | H+ [extracellular] + ocdca [extracellular] ⇌ H+ [cytosol] + ocdca [cytosol] | several | - | (peg.1028 and peg.1029) or (peg.3589) | -
rxn09449: fatty-acid--CoA ligase (octadecanoate) | ATP + CoA + H+ + ocdca → PPi + AMP + strcoa | cytosol | 6.2.1.3 | (peg.1960) or (peg.2454) or (peg.247) or (peg.3830) or (peg.4365) | -
rxn08843: Lysophospholipase L2 (2-acylglycerophosphoethanolamine, n-C18:0) | H2O + 2-Acyl-sn-glycero-3-phosphoethanolamine (n-C18:0) ⇌ H+ + Glycerophosphoethanolamine + ocdca | cytosol | 3.1.1.5 | peg.134 | -
rxn08804: Lysophospholipase L1 (2-acylglycerophosphoethanolamine, n-C14:0) (periplasm) | H2O + 1-Acyl-sn-glycero-3-phosphoethanolamine tetradecanoyl ⇌ H+ + Glycerophosphoethanolamine + Myristic acid | cytosol | 3.1.1.5 | peg.134 | -
rxn08839: Lysophospholipase L2 (2-acylglycerophosphoethanolamine, n-C14:0) | H2O + 2-Acyl-sn-glycero-3-phosphoethanolamine tetradecanoyl ⇌ H+ + Glycerophosphoethanolamine + Myristic acid | cytosol | 3.1.1.5 | peg.134 | -
rxn05736: fatty-acid--CoA ligase (tetradecanoate) | ATP + CoA + H+ + Myristic acid → PPi + AMP + Myristoyl-CoA | cytosol | 6.2.1.3 | (peg.1960) or (peg.2454) or (peg.247) or (peg.3830) or (peg.4365) | -
rxn08846: Lysophospholipase L2 (2-acylglycerophosphoglycerol, n-C14:0) | H2O + 2-Acyl-sn-glycero-3-phosphoglycerol tetradecanoyl ⇌ H+ + Glycerophosphoglycerol + Myristic acid | cytosol | 3.1.1.5 | peg.134 | -
rxn08850: Lysophospholipase L2 (2-acylglycerophosphoglycerol, n-C18:0) | H2O + 2-Acyl-sn-glycero-3-phosphoglycerol octadecanoyl ⇌ H+ + ocdca + Glycerophosphoglycerol | cytosol | 3.1.1.5 | peg.134 | -
rxn10163: Tetradecanoate transport via proton symport | H+ [extracellular] + Myristic acid [extracellular] ⇌ H+ [cytosol] + Myristic acid [cytosol] | several | - | (peg.1028 and peg.1029) or (peg.3589) | -
rxn09450: fatty-acid--CoA ligase (hexadecenoate), peroxisomal | ATP + CoA + H+ + hexadecenoate → PPi + AMP + Hexadecenoyl-CoA | cytosol | 6.2.1.3 | (peg.1960) or (peg.2454) or (peg.247) or (peg.3830) or (peg.4365) | -
rxn09448: fatty-acid--CoA ligase (octadecenoate) | ATP + CoA + H+ + octadecenoate → PPi + AMP + Octadecenoyl-CoA | cytosol | 6.2.1.3 | (peg.1960) or (peg.2454) or (peg.247) or (peg.3830) or (peg.4365) | -
rxn05360: 4-methyl-3-oxo-hexanoyl-ACP:NADP+ oxidoreductase | NADPH + H+ + 4-methyl-3-oxo-hexanoyl-ACP ⇌ NADP + 4-methyl-3-hydroxy-hexanoyl-ACP | cytosol | 1.1.1.0 | peg.1996 | -
rxn05361: 4-methyl-3-hydroxy-hexanoyl-ACP hydro-lyase | 4-methyl-3-hydroxy-hexanoyl-ACP ⇌ H2O + 4-methyl-trans-hex-2-enoyl-ACP | cytosol | 4.2.1.0 | peg.2221 | -
rxn05433: 4-methyl-trans-hex-2-enoyl-ACP:NAD+ oxidoreductase (A-specific) | NADH + H+ + 4-methyl-trans-hex-2-enoyl-ACP → NAD + 4-methyl-hexanoyl-ACP | cytosol | 1.3.1.0 | GAPFILLING | -
rxn05363: 4-methyl-hexanoyl-ACP:malonyl-[acyl-carrier-protein] C-acyltransferase (decarboxylating) | H+ + Malonyl-acyl-carrierprotein- + 4-methyl-hexanoyl-ACP → CO2 + ACP + 6-methyl-3-oxo-octanoyl-ACP | cytosol | 2.3.1.0 | peg.1994 and peg.1998 | -
rxn05364: 6-methyl-3-oxo-octanoyl-ACP:NADP+ oxidoreductase | NADPH + H+ + 6-methyl-3-oxo-octanoyl-ACP ⇌ NADP + 6-methyl-3-hydroxy-octanoyl-ACP | cytosol | 1.1.1.0 | peg.1996 | -
rxn05365: 6-methyl-3-hydroxy-octanoyl-ACP hydro-lyase | 6-methyl-3-hydroxy-octanoyl-ACP ⇌ H2O + 6-methyl-trans-oct-2-enoyl-ACP | cytosol | 4.2.1.0 | peg.2221 | -
rxn05434: 6-methyl-trans-oct-2-enoyl-ACP:NAD+ oxidoreductase (A-specific) | NADH + H+ + 6-methyl-trans-oct-2-enoyl-ACP → NAD + 6-methyl-octanoyl-ACP | cytosol | 1.3.1.0 | GAPFILLING | -
rxn05367: 6-methyl-octanoyl-ACP:malonyl-[acyl-carrier-protein] C-acyltransferase (decarboxylating) | H+ + Malonyl-acyl-carrierprotein- + 6-methyl-octanoyl-ACP → CO2 + ACP + 8-methyl-3-oxo-decanoyl-ACP | cytosol | 2.3.1.0 | peg.1994 and peg.1998 | -
rxn05368: 8-methyl-3-oxo-decanoyl-ACP:NADP+ oxidoreductase | NADPH + H+ + 8-methyl-3-oxo-decanoyl-ACP ⇌ NADP + 8-methyl-3-hydroxy-decanoyl-ACP | cytosol | 1.1.1.0 | peg.1996 | -
rxn05369: 8-methyl-3-hydroxy-decanoyl-ACP hydro-lyase | 8-methyl-3-hydroxy-decanoyl-ACP ⇌ H2O + 8-methyl-trans-dec-2-enoyl-ACP | cytosol | 4.2.1.0 | peg.2221 | -
rxn05370: 8-methyl-trans-dec-2-enoyl-ACP:NADP+ oxidoreductase (A-specific) | NADPH + H+ + 8-methyl-trans-dec-2-enoyl-ACP → NADP + 8-methyl-decanoyl-ACP | cytosol | 1.3.1.0 | GAPFILLING | -